One subsystem of AGORA2 Escherichia coli DEC6A, a genome-scale metabolic model of Escherichia coli DEC6A, version 2.01: 15 reactions and 17 genes.

1. 3,4-Dihydroxy-2-butanone-4-phosphate synthase, EC 4.1.99.12
   D-ribulose 5-phosphate(2-) => 3,4-dihydroxy-2-butanone 4-phosphate + Formate + proton  (cytosol)
   Genes: 868160.3.3680_6.peg

2. riboflavin synthase, EC 2.5.1.9
   4-(1-D-Ribitylamino)-5-aminouracil + 3,4-dihydroxy-2-butanone 4-phosphate => 6,7-Dimethyl-8-(1-D-ribityl)lumazine + 2 Water + hydrogenphosphate  (cytosol)
   Genes: 868160.3.553_8.peg

3. riboflavin synthase, EC 2.5.1.9
   2 6,7-Dimethyl-8-(1-D-ribityl)lumazine => 4-(1-D-Ribitylamino)-5-aminouracil + Riboflavin  (cytosol)
   Genes: 868160.3.1890_10.peg

4. CTP:riboflavin 5-phosphotransferase
   CTP + Riboflavin <=> CDP + FMN + proton  (cytosol)
   Genes: WP_001300387.1

5. FMN Adenylyltransferase, EC 2.7.7.2
   ATP + FMN + proton => Flavin adenine dinucleotide oxidized + Diphosphate  (cytosol)
   Genes: 868160.3.2_19_17.peg

6. FMN reductase, EC 1.5.1.29
   FMN + proton + Nicotinamide adenine dinucleotide - reduced => Reduced FMN + Nicotinamide adenine dinucleotide  (cytosol)
   Genes: WP_001028083.1 or ECDEC6A_RS19510

7. Riboflavin Kinase, EC 2.7.1.26
   ATP + Riboflavin => ADP + FMN + proton  (cytosol)
   Genes: 868160.3.2_19_17.peg

8. diaminohydroxyphosphoribosylaminopryrimidine deaminase (25drapp), EC 3.5.4.26
   2,5-Diamino-6-(ribosylamino)-4-(3H)-pyrimidinone 5-phosphate + Water + proton => 5-Amino-6-(5-phosphoribosylamino)uracil + Ammonium  (cytosol)
   Genes: 868160.3.552_2_5.peg

9. 5-amino-6-(5-phosphoribosylamino)uracil reductase, EC 1.1.1.193
   5-Amino-6-(5-phosphoribosylamino)uracil + proton + Nicotinamide adenine dinucleotide phosphate - reduced => 5-Amino-6-(5-phosphoribitylamino)uracil + Nicotinamide adenine dinucleotide phosphate  (cytosol)
   Genes: 868160.3.552_2_5.peg

10. pyrimidine phosphatase, EC 3.1.3.-
   5-Amino-6-(5-phosphoribitylamino)uracil + Water => 4-(1-D-Ribitylamino)-5-aminouracil + hydrogenphosphate  (cytosol)

11. Ferroxidase, EC 1.16.3.1
   4 Fe2+ + 4 proton + O2 => 4 Fe3+ + 2 Water  (cytosol)
   Genes: ECDEC6A_RS20125

12. GTP cyclohydrolase II, EC 3.5.4.25
   GTP + 3 Water => 2,5-Diamino-6-hydroxy-4-(5-phosphoribosylamino)-pyrimidine + Formate + 2 proton + Diphosphate  (cytosol)
   Genes: 868160.3.1528.peg

13. diaminohydroxyphosphoribosylaminopyrimidine deaminase, EC 3.5.4.26
   2,5-Diamino-6-hydroxy-4-(5-phosphoribosylamino)-pyrimidine + Water + proton => 5-Amino-6-(5-phosphoribosylamino)uracil + Ammonium  (cytosol)
   Genes: (ECDEC6A_RS21880 and ECDEC6A_RS21880) or (WP_001336279.1 or ECDEC6A_RS09445)

14. GTP diphosphokinase, EC 2.7.6.5
   ATP + GTP => AMP + Guanosine 3-diphosphate 5-triphosphate + proton  (cytosol)
   Genes: ECDEC6A_RS09935 or ECDEC6A_RS05275 or WP_000226815.1

15. 5-Nucleotidase (dTMP), EC 3.1.3.35, 3.1.3.5, 3.1.3.89
   Water + NMN => hydrogenphosphate + N-Ribosylnicotinamide  (cytosol)
   Genes: ECDEC6A_RS0127245

Genes: 868160.3.552_2_5.peg, 868160.3.3680_6.peg, ECDEC6A_RS21880, WP_001336279.1, ECDEC6A_RS09445, ECDEC6A_RS20125, 868160.3.2_19_17.peg, WP_001028083.1, ECDEC6A_RS19510, 868160.3.1528.peg, ECDEC6A_RS09935, ECDEC6A_RS05275, WP_000226815.1, ECDEC6A_RS0127245, WP_001300387.1, 868160.3.553_8.peg, 868160.3.1890_10.peg

Subsystem: Vitamin B2 metabolism